E. coli iJR904 (bioasp/meneco-pp): Murein Recycling
Organism: an organism or community that the file does not name
29 reactions.
The model file names no subsystems; reactions are grouped by the subsystem or pathway that their identifiers have in BiGG, VMH, KEGG or MetaCyc, so a group may be only a fragment of its pathway.

reaction | equation | compartment | EC | gene rule | PMID
L-alanyl-gamma-glutamate epimerase | L-alanine-D-glutamate ⇌ L-alanine-L-glutamate | cytosol | 5.1.1.20 | - | -
L-alanyl-gamma-L-glutamate peptidase | L-alanine-L-glutamate + H2O → glu-L + ala-L | cytosol | 3.4.13.18 | - | -
Murein D,D-endopeptidase (murein3px4p) (periplasm) | H2O + Two disacharide linked murein units, tripeptide crosslinked tetrapeptide (A2pm->D-ala) (middle of chain) → Two linked disacharide tetrapeptide and tripeptide murein units (uncrosslinked, middle of chain) | periplasm | - | - | -
Murein lytic transglycosylase (murein4p3p) (periplasm) | Two linked disacharide tetrapeptide and tripeptide murein units (uncrosslinked, middle of chain) → N-Acetyl-D-glucosamine(anhydrous)N-Acetylmuramyl-tetrapeptide + N-Acetyl-D-glucosamine(anhydrous)N-Acetylmuramyl-tripeptide | periplasm | - | - | -
N-Acetyl-D-glucosamine(anhydrous)N-Acetylmuramyl-tripeptide amidase (periplasm) | N-Acetyl-D-glucosamine(anhydrous)N-Acetylmuramyl-tripeptide + H2O → L-alanine-D-glutamate-meso-2,6-diaminoheptanedioate + N-Acetyl-D-glucosamine(anhydrous)N-Acetylmuramic acid | periplasm | - | - | -
GlcNAc-anhMurNAc transport in via proton symport (periplasm) | N-Acetyl-D-glucosamine(anhydrous)N-Acetylmuramic acid [periplasm] + H+ [periplasm] → H+ [cytosol] + N-Acetyl-D-glucosamine(anhydrous)N-Acetylmuramic acid [cytosol] | several | - | - | -
N-Acetyl-D-glucosamine(anhydrous)N-Acetylmuramyl-tetrapeptide amidase (periplasm) | N-Acetyl-D-glucosamine(anhydrous)N-Acetylmuramyl-tetrapeptide + H2O → L-alanine-D-glutamate-meso-2,6-diaminoheptanedioate-D-alanine + N-Acetyl-D-glucosamine(anhydrous)N-Acetylmuramic acid | periplasm | - | - | -
Tetrapeptide L,D-carboxypeptidase (periplasm) | L-alanine-D-glutamate-meso-2,6-diaminoheptanedioate-D-alanine + H2O → L-alanine-D-glutamate-meso-2,6-diaminoheptanedioate + ala-D | periplasm | - | - | -
Tetrapeptide (LalaDgluMdapDala) transport via ABC system (periplasm) | ATP C10H12N5O13P3 [cytosol] + H2O [cytosol] + L-alanine-D-glutamate-meso-2,6-diaminoheptanedioate-D-alanine [periplasm] → ADP C10H12N5O10P2 [cytosol] + L-alanine-D-glutamate-meso-2,6-diaminoheptanedioate-D-alanine [cytosol] + H+ [cytosol] + Phosphate [cytosol] | several | - | - | -
Tetrapeptide L,D-carboxypeptidase | L-alanine-D-glutamate-meso-2,6-diaminoheptanedioate-D-alanine + H2O → L-alanine-D-glutamate-meso-2,6-diaminoheptanedioate + ala-D | cytosol | - | - | -
UDP-N-acetylmuramate:L-alanyl-gamma-D-glutamyl-meso-diaminopimelate ligase | L-alanine-D-glutamate-meso-2,6-diaminoheptanedioate + ATP C10H12N5O13P3 + UDP-N-acetylmuramate → ADP C10H12N5O10P2 + H+ + UDP-N-acetylmuramoyl-L-alanyl-D-gamma-glutamyl-meso-2,6-diaminopimelate + Phosphate | cytosol | - | - | -
UDP-N-acetylmuramate:L-alanyl-gamma-D-glutamyl-meso-diaminopimelate-D-alanine ligase | L-alanine-D-glutamate-meso-2,6-diaminoheptanedioate-D-alanine + ATP C10H12N5O13P3 + UDP-N-acetylmuramate → ADP C10H12N5O10P2 + H+ + Phosphate + UDP-N-acetylmuramoyl-L-alanyl-D-gamma-glutamyl-meso-2,6-diaminopimelate-D-alanine | cytosol | - | - | -
UDP-N-acetylmuramoyl-L-alanyl-D-gamma-glutamyl-meso-2,6-diaminopimelate-D-alanine L,D-carboxypeptidase | H2O + UDP-N-acetylmuramoyl-L-alanyl-D-gamma-glutamyl-meso-2,6-diaminopimelate-D-alanine → UDP-N-acetylmuramoyl-L-alanyl-D-gamma-glutamyl-meso-2,6-diaminopimelate + ala-D | cytosol | - | - | -
N-Acetyl-D-glucosamine(anhydrous)N-Acetylmuramyl-tetrapeptide L,D-carboxypeptidase (periplasmic) | N-Acetyl-D-glucosamine(anhydrous)N-Acetylmuramyl-tetrapeptide + H2O → N-Acetyl-D-glucosamine(anhydrous)N-Acetylmuramyl-tripeptide + ala-D | periplasm | - | - | -
GlcNAc-anhMurNAc tetrapeptide transport in via proton symport (periplasm) | N-Acetyl-D-glucosamine(anhydrous)N-Acetylmuramyl-tetrapeptide [periplasm] + H+ [periplasm] → H+ [cytosol] + N-Acetyl-D-glucosamine(anhydrous)N-Acetylmuramyl-tetrapeptide [cytosol] | several | - | - | -
N-Acetyl-D-glucosamine(anhydrous)N-Acetylmuramyl-tetrapeptide amidase | N-Acetyl-D-glucosamine(anhydrous)N-Acetylmuramyl-tetrapeptide + H2O → L-alanine-D-glutamate-meso-2,6-diaminoheptanedioate-D-alanine + N-Acetyl-D-glucosamine(anhydrous)N-Acetylmuramic acid | cytosol | - | - | -
N-Acetyl-D-glucosamine(anhydrous)N-Acetylmuramyl-tetrapeptide L,D-carboxypeptidase | N-Acetyl-D-glucosamine(anhydrous)N-Acetylmuramyl-tetrapeptide + H2O → N-Acetyl-D-glucosamine(anhydrous)N-Acetylmuramyl-tripeptide + ala-D | cytosol | - | - | -
N-Acetyl-D-glucosamine(anhydrous)N-Acetylmuramyl-tripeptide amidase | N-Acetyl-D-glucosamine(anhydrous)N-Acetylmuramyl-tripeptide + H2O → L-alanine-D-glutamate-meso-2,6-diaminoheptanedioate + N-Acetyl-D-glucosamine(anhydrous)N-Acetylmuramic acid | cytosol | - | - | -
N-Acetyl-D-glucosamine(anhydrous)N-Acetylmuramyl-tripeptide beta -1,4-N-acetylglucosaminidase | N-Acetyl-D-glucosamine(anhydrous)N-Acetylmuramyl-tripeptide + H2O → 1,6-anhydrous-N-Acetylmuramyl-tripeptide + N-Acetyl-D-glucosamine | cytosol | - | - | -
N-acetylglucosamine kinase | N-Acetyl-D-glucosamine + ATP C10H12N5O13P3 → ADP C10H12N5O10P2 + H+ + N-Acetyl-D-glucosamine 6-phosphate | cytosol | 2.7.1.59 | - | -
Anhydrous-N-Acetylmuramyl-tripeptide amidase | 1,6-anhydrous-N-Acetylmuramyl-tripeptide + H2O → L-alanine-D-glutamate-meso-2,6-diaminoheptanedioate + 1,6-anhydrous-N-Acetylmuramate | cytosol | - | - | -
1,6-anhydrous-N-Acetylmuramate kinase | 1,6-anhydrous-N-Acetylmuramate + ATP C10H12N5O13P3 + H2O → ADP C10H12N5O10P2 + H+ + N-acetylmuramate 6-phosphate | cytosol | - | - | -
N-Acetyl-D-glucosamine(anhydrous)N-Acetylmuramyl-tetrapeptide beta -1,4-N-acetylglucosaminidase | N-Acetyl-D-glucosamine(anhydrous)N-Acetylmuramyl-tetrapeptide + H2O → N-Acetyl-D-glucosamine + 1,6-anhydrous-N-Acetylmuramyl-tetrapeptide | cytosol | - | - | -
Anhydrous-N-Acetylmuramyl-tetrapeptide amidase | 1,6-anhydrous-N-Acetylmuramyl-tetrapeptide + H2O → L-alanine-D-glutamate-meso-2,6-diaminoheptanedioate-D-alanine + 1,6-anhydrous-N-Acetylmuramate | cytosol | - | - | -
Murein D,D-endopeptidase (murein5px4p) (periplasm) | H2O + Two disacharide linked murein units, pentapeptide crosslinked tetrapeptide (A2pm->D-ala) (middle of chain) → Two linked disacharide pentapeptide and tetrapeptide murein units (uncrosslinked, middle of chain) | periplasm | - | - | -
Murein D,D-endopeptidase (murein4px4px4p) (periplasm) | H2O + Three disacharide linked murein units (tetrapeptide crosslinked tetrapeptide (A2pm->D-ala) & tetrapeptide corsslinked tetrapeptide (A2pm->D-ala)) (middle of chain) → Three disacharide linked murein units (tetrapeptide crosslinked tetrapeptide (A2pm->D-ala), one uncrosslinked tetrapaptide) (middle of chain) | periplasm | - | - | -
Murein lytic transglycosylase (murein4px4p4p) (periplasm) | Three disacharide linked murein units (tetrapeptide crosslinked tetrapeptide (A2pm->D-ala), one uncrosslinked tetrapaptide) (middle of chain) → N-Acetyl-D-glucosamine(anhydrous)N-Acetylmuramyl-tetrapeptide + Two disacharide linked murein units, tetrapeptide corsslinked tetrapeptide (A2pm->D-ala) (middle of chain) | periplasm | - | - | -
Murein L,D-endopeptidase (murein5px3p) (periplasm) | H2O + Two disacharide linked murein units, pentapeptide corsslinked tripeptide (A2pm->A2pm) (middle of chain) → Two linked disacharide pentapeptide and tripeptide murein units (uncrosslinked, middle of chain) | periplasm | - | - | -
Murein lytic transglycosylase (murein4p4p) (periplasm) | Two linked disacharide tetrapeptide murein units (uncrosslinked, middle of chain) → 2 N-Acetyl-D-glucosamine(anhydrous)N-Acetylmuramyl-tetrapeptide | periplasm | - | - | -